One subsystem of EMBL GEMs Xanthomonas massiliensis SN8, a genome-scale metabolic model of Xanthomonas massiliensis SN8: 5 reactions and 3 genes.
The model file names no subsystems; reactions are grouped by the subsystem or pathway that their identifiers have in BiGG, VMH, KEGG or MetaCyc, so a group may be only a fragment of its pathway.

1. 3-hydroxyacyl-CoA dehydratase (3-hydroxyisobutyryl-CoA) (mitochondria), EC 4.2.1.17
   H2O + 2-Methylprop-2-enoyl-CoA => (S)-3-Hydroxyisobutyryl-CoA  (cytosol)

2. 2 Methylprop 2 enoyl CoA  2 Methylbut 2 enoyl CoA, EC 4.2.1.17
   H2O + Trans-2-Methylbut-2-enoyl-CoA <=> (S)-3-Hydroxy-2-methylbutyryl-CoA  (cytosol)
   Genes: WP_066098311.1

3. 3 hydroxyacyl CoA dehydrogenase  2 Methylacetoacetyl CoA, EC 1.1.1.35
   NAD+ + (S)-3-Hydroxy-2-methylbutyryl-CoA <=> H+ + NADH + 2-Methyl-3-acetoacetyl-CoA  (cytosol)
   Genes: WP_066095087.1

4. 2-Methylacetyl-CoA thiolase, EC 2.3.1.9
   CoA + 2-Methyl-3-acetoacetyl-CoA => Acetyl-CoA + Propanoyl-CoA  (cytosol)
   Genes: WP_066095084.1

5. 2-oxoisovalerate dehydrogenase (acylating; 3-methyl-2-oxopentanoate), EC 1.2.1.25
   (S)-3-Methyl-2-oxopentanoate + CoA + NAD+ => CO2 + NADH + 2-Methylbutanoyl-CoA  (cytosol)

Genes: WP_066098311.1, WP_066095087.1, WP_066095084.1

Subsystem: Valine, leucine and isoleucine degradation